Path2Models BMID000000142641: Arginine and proline metabolism
Organism: Bifidobacterium longum subsp. infantis (strain ATCC 15697 / DSM 20088 / JCM 1222 / NCTC 11817 / S12)
23 reactions and 19 genes.
The model assigns no subsystems; reactions are grouped by the KEGG pathway of their KEGG reaction, so a group may be only a fragment of its pathway. Arrows are two-way because the pipeline did not curate directions.

1. Urea amidohydrolase, EC 3.5.1.5
   2 H(+) + urea + H2O ⇌ CO(2) + 2 NH4(+)  (intracellular)
   Genes: BLIJ_0111 or BLIJ_0112

2. L-Glutamate:NADP+ oxidoreductase (deaminating), EC 1.4.1.13, 1.4.1.2, 1.4.1.3, 1.4.1.4
   H2O + NADP(+) + L-glutamate ⇌ H(+) + NH4(+) + 2-oxoglutarate + NADPH  (intracellular)
   Genes: BLIJ_0011 or BLIJ_0495 or BLIJ_1484 or BLIJ_1530 or BLIJ_1531

3. L-erythro-4-hydroxyglutamate:2-oxoglutarate aminotransferase, EC 2.6.1.1, 2.6.1.23
   2-oxoglutarate + 4-hydroxy-L-glutamate(1-) ⇌ L-glutamate + D-4-hydroxy-2-oxoglutarate  (intracellular)
   Genes: BLIJ_0495 or BLIJ_1484

4. D-Aspartate:2-oxoglutarate aminotransferase, EC 2.6.1.21
   4-hydroxy-L-glutamate(1-) + oxaloacetate ⇌ D-4-hydroxy-2-oxoglutarate + D-aspartate(1-)  (intracellular)
   Genes: BLIJ_0495 or BLIJ_1484

5. L-Glutamate:ammonia ligase (ADP-forming), EC 6.3.1.2
   H(+) + L-glutamine zwitterion + ADP + phosphate ⇌ NH4(+) + ATP + L-glutamate  (intracellular)
   Genes: BLIJ_0846 or BLIJ_1959

6. acetyl-CoA:L-glutamate N-acetyltransferase, EC 2.1.4.1, 2.3.1.1
   H(+) + CoA + N-acetyl-L-glutamate(2-) ⇌ acetyl-CoA(4-) + L-glutamate  (intracellular)
   Genes: BLIJ_1946

7. N2-Acetyl-L-ornithine:L-glutamate N-acetyltransferase, EC 2.3.1.35
   L-ornithinium(1+) + N-acetyl-L-glutamate(2-) ⇌ N(2)-acetyl-L-ornithine zwitterion + L-glutamate  (intracellular)
   Genes: BLIJ_1946

8. N2-Acetyl-L-ornithine amidohydrolase, EC 3.5.1.14, 3.5.1.16
   H2O + N(2)-acetyl-L-ornithine zwitterion ⇌ L-ornithinium(1+) + acetate  (intracellular)
   Genes: BLIJ_1946

9. Carbamoyl-phosphate:L-ornithine carbamoyltransferase, EC 2.1.3.3
   H(+) + L-citrulline zwitterion + phosphate ⇌ L-ornithinium(1+) + carbamoyl phosphate(2-)  (intracellular)
   Genes: BLIJ_1943

10. ATP:L-glutamate 5-phosphotransferase, EC 2.7.2.11
   ATP + L-glutamate ⇌ L-gamma-glutamyl phosphate(2-) + ADP  (intracellular)
   Genes: BLIJ_2372

11. L-glutamate-5-semialdehyde:NADP+ 5-oxidoreductase (phosphorylating), EC 1.2.1.41
   H(+) + L-gamma-glutamyl phosphate(2-) + NADPH ⇌ L-glutamic 5-semialdehyde zwitterion + NADP(+) + phosphate  (intracellular)
   Genes: BLIJ_1911

12. N-acetyl-L-glutamate-5-semialdehyde:NADP+ 5-oxidoreductase (phosphrylating), EC 1.2.1.38
   H(+) + N-acetyl-L-gamma-glutamyl phosphate(3-) + NADPH ⇌ 2-acetamido-5-oxopentanoate + NADP(+) + phosphate  (intracellular)
   Genes: BLIJ_1947

13. L-Proline:NADP+ 5-oxidoreductase, EC 1.5.1.2
   2 H(+) + (S)-1-pyrroline-5-carboxylate + NADPH ⇌ L-proline + NADP(+)  (intracellular)
   Genes: BLIJ_0764 or BLIJ_1750

14. trans-4-Hydroxy-L-proline:NADP+ 5-oxidoreductase, EC 1.5.1.12, 1.5.1.2
   H(+) + H(+) + NADPH + 1-pyrroline-3-hydroxy-5-carboxylate ⇌ NADP(+) + trans-4-hydroxy-L-proline zwitterion  (intracellular)
   Genes: BLIJ_0764 or BLIJ_1750

15. trans-4-Hydroxy-L-proline:NAD+ 5-oxidoreductase, EC 1.5.1.12, 1.5.1.2
   H(+) + H(+) + NADH(2-) + 1-pyrroline-3-hydroxy-5-carboxylate ⇌ NAD(+) + trans-4-hydroxy-L-proline zwitterion  (intracellular)
   Genes: BLIJ_0764 or BLIJ_1750

16. trans-4-Hydroxy-L-proline:(acceptor) oxidoreductase, EC 1.5.-.-, 1.5.1.12, 1.5.99.8
   H(+) + FADH2 + 1-pyrroline-3-hydroxy-5-carboxylate ⇌ trans-4-hydroxy-L-proline zwitterion + FAD  (intracellular)
   Genes: BLIJ_0764 or BLIJ_1750

17. L-Proline:NAD+ 5-oxidoreductase, EC 1.5.1.2, 1.5.99.8
   H(+) + H(+) + NADH(2-) + (S)-1-pyrroline-5-carboxylate ⇌ L-proline + NAD(+)  (intracellular)
   Genes: BLIJ_0764 or BLIJ_1750

18. L-glutamate:NAD+ oxidoreductase (deaminating), EC 1.4.1.2, 1.4.1.3, 1.4.1.4
   H2O + NAD(+) + L-glutamate ⇌ H(+) + NADH(2-) + NH4(+) + 2-oxoglutarate  (intracellular)
   Genes: BLIJ_0011 or BLIJ_0495 or BLIJ_1484 or BLIJ_1530 or BLIJ_1531

19. L-Glutamine amidohydrolase, EC 1.4.1.13, 1.4.7.1, 3.5.1.2, 3.5.1.38, 4.3.3.6, 6.3.5.4, 6.3.5.5
   H2O + L-glutamine zwitterion ⇌ NH4(+) + L-glutamate  (intracellular)
   Genes: BLIJ_0846 or BLIJ_1959

20. L-proline:(acceptor) oxidoreductase, EC 1.5.99.8
   H(+) + AH2 + (S)-1-pyrroline-5-carboxylate ⇌ L-proline + an oxidized electron acceptor  (intracellular)
   Genes: BLIJ_0764 or BLIJ_1750

21. 2-(Nomega-L-arginino)succinate arginine-lyase (fumarate-forming), EC 4.3.2.1
   L-argininium(1+) + fumarate(2-) ⇌ (N(omega)-L-arginino)succinate(1-)  (intracellular)
   Genes: BLIJ_1940

22. L-Citrulline:L-aspartate ligase (AMP-forming), EC 6.3.4.5
   H(+) + diphosphate(3-) + AMP + (N(omega)-L-arginino)succinate(1-) ⇌ L-citrulline zwitterion + ATP + L-aspartate(1-)  (intracellular)
   Genes: BLIJ_1941

23. ATP:N-acetyl-L-glutamate 5-phosphotransferase, EC 2.7.2.8
   ATP + N-acetyl-L-glutamate(2-) ⇌ N-acetyl-L-gamma-glutamyl phosphate(3-) + ADP  (intracellular)
   Genes: BLIJ_1945

Genes: BLIJ_0111, BLIJ_0112, BLIJ_1941, BLIJ_1940, BLIJ_0011, BLIJ_0495, BLIJ_1484, BLIJ_1530, BLIJ_1531, BLIJ_0846, BLIJ_1959, BLIJ_1943, BLIJ_1946, BLIJ_1945, BLIJ_1947, BLIJ_0764, BLIJ_1750, BLIJ_2372, BLIJ_1911